# Biosynthesis of secondary metabolites - Edwardsiella piscicida EIB202 (part 1 of 3)
KEGG pathway etr01110
Organism: Edwardsiella piscicida EIB202 (Prokaryotes > Bacteria > Enterobacteria > Edwardsiella)
The steps and any description are KEGG's general ones. This genome's genes are matched to them by orthology.
Class: Pathway map

Heme biosynthesis, plants and bacteria, glutamate => heme (module M00121, complete in this genome):
Step 1: L-Glutamate <=> L-Glutamyl-tRNA(Glu). tRNA(Glu) + L-Glutamate + ATP <=> L-Glutamyl-tRNA(Glu) + Diphosphate + AMP (R05578, EC 6.1.1.17). Catalysed by glutamyl-tRNA synthetase: gltX (ETAE_1139).
Step 2: L-Glutamyl-tRNA(Glu) <=> (S)-4-Amino-5-oxopentanoate. L-Glutamyl-tRNA(Glu) + NADPH + H+ <=> (S)-4-Amino-5-oxopentanoate + tRNA(Glu) + NADP+ (R04109, EC 1.2.1.70). Catalysed by glutamyl-tRNA reductase: ETAE_1405.
Step 3: (S)-4-Amino-5-oxopentanoate <=> 5-Aminolevulinate. 5-Aminolevulinate <=> (S)-4-Amino-5-oxopentanoate (R02272, EC 5.4.3.8). Catalysed by glutamate-1-semialdehyde 2,1-aminomutase: ETAE_2778.
Step 4: 5-Aminolevulinate <=> Porphobilinogen. 2 5-Aminolevulinate <=> Porphobilinogen + 2 H2O (R00036, EC 4.2.1.24). Catalysed by porphobilinogen synthase: hemB (ETAE_0154).
Step 5: Porphobilinogen <=> Hydroxymethylbilane. 4 Porphobilinogen + H2O <=> Hydroxymethylbilane + 4 Ammonia (R00084, EC 2.5.1.61). Catalysed by hydroxymethylbilane synthase: hemC (ETAE_0118).
Step 6: Hydroxymethylbilane <=> Uroporphyrinogen III. Hydroxymethylbilane <=> Uroporphyrinogen III + H2O (R03165, EC 4.2.1.75). Catalysed by uroporphyrinogen-III synthase: hemD (ETAE_0117).
Step 7: Uroporphyrinogen III <=> Coproporphyrinogen III. Uroporphyrinogen III <=> Coproporphyrinogen III + 4 CO2 (R03197, EC 4.1.1.37). Catalysed by uroporphyrinogen decarboxylase: hemE (ETAE_0180).
Step 8: Coproporphyrinogen III <=> Protoporphyrinogen IX. Coproporphyrinogen III + Oxygen <=> Protoporphyrinogen IX + 2 CO2 + 2 H2O (R03220, EC 1.3.3.3). Catalysed by coproporphyrinogen III oxidase: ETAE_1125. Alternatively: Coproporphyrinogen III + 2 S-Adenosyl-L-methionine <=> Protoporphyrinogen IX + 2 CO2 + 2 L-Methionine + 2 5'-Deoxyadenosine (R06895, EC 1.3.98.3). Catalysed by oxygen-independent coproporphyrinogen III oxidase: hemN2 (ETAE_3498).
Step 9: Protoporphyrinogen IX <=> Protoporphyrin. Protoporphyrinogen IX + 3 Quinone <=> Protoporphyrin + 3 Hydroquinone (R09489, EC 1.3.5.3). Catalysed by menaquinone-dependent protoporphyrinogen oxidase: hemG (ETAE_0162).
Step 10: Protoporphyrin <=> Heme. Protoporphyrin + Fe2+ <=> Heme + 2 H+ (R00310, EC 4.98.1.1). Catalysed by protoporphyrin/coproporphyrin ferrochelatase: hemH (ETAE_1026).

Valine/isoleucine biosynthesis, pyruvate => valine / 2-oxobutanoate => isoleucine (module M00019, complete in this genome):
Step 1: Pyruvate <=> (S)-2-Acetolactate. (S)-2-Acetolactate + CO2 <=> 2 Pyruvate (R00226, EC 2.2.1.6). Catalysed by acetolactate synthase I/II/III large subunit: ilvG (ETAE_0088), ilvI (ETAE_0625); acetolactate synthase I/III small subunit: ilvH (ETAE_0626); acetolactate synthase II small subunit: ilvM (ETAE_0089).
Step 2: (S)-2-Acetolactate <=> 3-Hydroxy-3-methyl-2-oxobutanoic acid (R05071, EC 1.1.1.86). Catalysed by ketol-acid reductoisomerase: ilvC (ETAE_0094).
Step 3: 3-Hydroxy-3-methyl-2-oxobutanoic acid <=> (R)-2,3-Dihydroxy-3-methylbutanoate. (R)-2,3-Dihydroxy-3-methylbutanoate + NADP+ <=> 3-Hydroxy-3-methyl-2-oxobutanoic acid + NADPH + H+ (R04440, EC 1.1.1.86). Catalysed by ketol-acid reductoisomerase: ilvC.
* Alternative to steps 2-3: (S)-2-Acetolactate => (R)-2,3-Dihydroxy-3-methylbutanoate. (R)-2,3-Dihydroxy-3-methylbutanoate + NADP+ <=> (S)-2-Acetolactate + NADPH + H+ (R04439, EC 1.1.1.86). Catalysed by ketol-acid reductoisomerase: ilvC.
Step 4: (R)-2,3-Dihydroxy-3-methylbutanoate <=> 3-Methyl-2-oxobutanoic acid. (R)-2,3-Dihydroxy-3-methylbutanoate <=> 3-Methyl-2-oxobutanoic acid + H2O (R04441, EC 4.2.1.9). Catalysed by dihydroxy-acid dehydratase: ilvD (ETAE_0091).
Step 5: 3-Methyl-2-oxobutanoic acid <=> L-Valine. L-Valine + 2-Oxoglutarate <=> 3-Methyl-2-oxobutanoic acid + L-Glutamate (R01214, EC 2.6.1.42). Catalysed by branched-chain amino acid aminotransferase: ilvE (ETAE_0090).
Step 6: New starting compound: 2-Oxobutanoate <=> (S)-2-Aceto-2-hydroxybutanoate. Pyruvate + 2-Oxobutanoate <=> (S)-2-Aceto-2-hydroxybutanoate + CO2 (R08648, EC 2.2.1.6). Catalysed by acetolactate synthase I/II/III large subunit: ilvG, ilvI; acetolactate synthase I/III small subunit: ilvH; acetolactate synthase II small subunit: ilvM.
Step 7: (S)-2-Aceto-2-hydroxybutanoate <=> (R)-3-Hydroxy-3-methyl-2-oxopentanoate (R05069, EC 1.1.1.86). Catalysed by ketol-acid reductoisomerase: ilvC.
Step 8: (R)-3-Hydroxy-3-methyl-2-oxopentanoate <=> (R)-2,3-Dihydroxy-3-methylpentanoate. (R)-2,3-Dihydroxy-3-methylpentanoate + NADP+ <=> (R)-3-Hydroxy-3-methyl-2-oxopentanoate + NADPH + H+ (R05068, EC 1.1.1.86). Catalysed by ketol-acid reductoisomerase: ilvC.
Step 9: (R)-2,3-Dihydroxy-3-methylpentanoate <=> (S)-3-Methyl-2-oxopentanoic acid. (R)-2,3-Dihydroxy-3-methylpentanoate <=> (S)-3-Methyl-2-oxopentanoic acid + H2O (R05070, EC 4.2.1.9). Catalysed by dihydroxy-acid dehydratase: ilvD.
Step 10: (S)-3-Methyl-2-oxopentanoic acid <=> L-Isoleucine. L-Isoleucine + 2-Oxoglutarate <=> (S)-3-Methyl-2-oxopentanoic acid + L-Glutamate (R02199, EC 2.6.1.42). Catalysed by branched-chain amino acid aminotransferase: ilvE.

Histidine biosynthesis, PRPP => histidine (module M00026, complete in this genome):
Step 1: 5-Phospho-alpha-D-ribose 1-diphosphate <=> 1-(5-Phospho-D-ribosyl)-ATP. 1-(5-Phospho-D-ribosyl)-ATP + Diphosphate <=> ATP + 5-Phospho-alpha-D-ribose 1-diphosphate (R01071, EC 2.4.2.17). Catalysed by ATP phosphoribosyltransferase: ETAE_2275.
Step 2: 1-(5-Phospho-D-ribosyl)-ATP <=> Phosphoribosyl-AMP. 1-(5-Phospho-D-ribosyl)-ATP + H2O <=> Phosphoribosyl-AMP + Diphosphate (R04035, EC 3.6.1.31). Catalysed by phosphoribosyl-AMP cyclohydrolase / phosphoribosyl-ATP pyrophosphohydrolase: hisI (ETAE_2282).
Step 3: Phosphoribosyl-AMP <=> 5-(5-Phospho-D-ribosylaminoformimino)-1-(5-phosphoribosyl)-imidazole-4-carboxamide. Phosphoribosyl-AMP + H2O <=> 5-(5-Phospho-D-ribosylaminoformimino)-1-(5-phosphoribosyl)-imidazole-4-carboxamide (R04037, EC 3.5.4.19). Catalysed by phosphoribosyl-AMP cyclohydrolase / phosphoribosyl-ATP pyrophosphohydrolase: hisI.
Step 4: 5-(5-Phospho-D-ribosylaminoformimino)-1-(5-phosphoribosyl)-imidazole-4-carboxamide <=> N-(5'-Phospho-D-1'-ribulosylformimino)-5-amino-1-(5''-phospho-D-ribosyl)-4-imidazolecarboxamide (R04640, EC 5.3.1.16). Catalysed by phosphoribosylformimino-5-aminoimidazole carboxamide ribotide isomerase: hisA (ETAE_2280).
Step 5: N-(5'-Phospho-D-1'-ribulosylformimino)-5-amino-1-(5''-phospho-D-ribosyl)-4-imidazolecarboxamide <=> D-erythro-1-(Imidazol-4-yl)glycerol 3-phosphate. N-(5'-Phospho-D-1'-ribulosylformimino)-5-amino-1-(5''-phospho-D-ribosyl)-4-imidazolecarboxamide + L-Glutamine <=> D-erythro-1-(Imidazol-4-yl)glycerol 3-phosphate + 1-(5'-Phosphoribosyl)-5-amino-4-imidazolecarboxamide + L-Glutamate (R04558, EC 4.3.2.10). Catalysed by imidazole glycerol-phosphate synthase subunit HisF: hisF (ETAE_2281); imidazole glycerol-phosphate synthase subunit HisH: hisH (ETAE_2279).
Step 6: D-erythro-1-(Imidazol-4-yl)glycerol 3-phosphate <=> 3-(Imidazol-4-yl)-2-oxopropyl phosphate. D-erythro-1-(Imidazol-4-yl)glycerol 3-phosphate <=> 3-(Imidazol-4-yl)-2-oxopropyl phosphate + H2O (R03457, EC 4.2.1.19). Catalysed by imidazoleglycerol-phosphate dehydratase / histidinol-phosphatase: hisB (ETAE_2278).
Step 7: 3-(Imidazol-4-yl)-2-oxopropyl phosphate <=> L-Histidinol phosphate. L-Histidinol phosphate + 2-Oxoglutarate <=> 3-(Imidazol-4-yl)-2-oxopropyl phosphate + L-Glutamate (R03243, EC 2.6.1.9). Catalysed by histidinol-phosphate aminotransferase: ETAE_0446, hisC (ETAE_2277).
Step 8: L-Histidinol phosphate <=> L-Histidinol. L-Histidinol phosphate + H2O <=> L-Histidinol + Orthophosphate (R03013, EC 3.1.3.15). Catalysed by imidazoleglycerol-phosphate dehydratase / histidinol-phosphatase: hisB.
Step 9: L-Histidinol <=> L-Histidinal. L-Histidinol + NAD+ <=> L-Histidinal + NADH + H+ (R03012, EC 1.1.1.23). Catalysed by histidinol dehydrogenase: hisD (ETAE_2276).
Step 10: L-Histidinal <=> L-Histidine. L-Histidinal + H2O + NAD+ <=> L-Histidine + NADH + H+ (R01163, EC 1.1.1.23). Catalysed by histidinol dehydrogenase: hisD.

Riboflavin biosynthesis, plants and bacteria, GTP => riboflavin/FMN/FAD (module M00125, complete in this genome):
Step 1: GTP <=> 2,5-Diamino-6-(5-phospho-D-ribosylamino)pyrimidin-4(3H)-one. GTP + 4 H2O <=> Formate + 2,5-Diamino-6-(5-phospho-D-ribosylamino)pyrimidin-4(3H)-one + 2 Orthophosphate (R00425, EC 3.5.4.25). Catalysed by GTP cyclohydrolase II: ETAE_2086.
Step 2: 2,5-Diamino-6-(5-phospho-D-ribosylamino)pyrimidin-4(3H)-one <=> 5-Amino-6-(5'-phosphoribosylamino)uracil. 2,5-Diamino-6-(5-phospho-D-ribosylamino)pyrimidin-4(3H)-one + H2O <=> 5-Amino-6-(5'-phosphoribosylamino)uracil + Ammonia (R03459, EC 3.5.4.26). Catalysed by diaminohydroxyphosphoribosylaminopyrimidine deaminase / 5-amino-6-(5-phosphoribosylamino)uracil reductase: ribD (ETAE_0974).
Step 3: 5-Amino-6-(5'-phosphoribosylamino)uracil <=> 5-Amino-6-(5'-phospho-D-ribitylamino)uracil. 5-Amino-6-(5'-phospho-D-ribitylamino)uracil + NADP+ <=> 5-Amino-6-(5'-phosphoribosylamino)uracil + NADPH + H+ (R03458, EC 1.1.1.193). Catalysed by diaminohydroxyphosphoribosylaminopyrimidine deaminase / 5-amino-6-(5-phosphoribosylamino)uracil reductase: ribD.
Step 4: 5-Amino-6-(5'-phospho-D-ribitylamino)uracil <=> 5-Amino-6-(1-D-ribitylamino)uracil. 5-Amino-6-(5'-phospho-D-ribitylamino)uracil + H2O <=> 5-Amino-6-(1-D-ribitylamino)uracil + Orthophosphate (R07280, EC 3.1.3.104). Catalysed by FMN hydrolase / 5-amino-6-(5-phospho-D-ribitylamino)uracil phosphatase: ETAE_0125.
Step 5: New starting compound: D-Ribulose 5-phosphate <=> L-3,4-Dihydroxybutan-2-one 4-phosphate. D-Ribulose 5-phosphate <=> L-3,4-Dihydroxybutan-2-one 4-phosphate + Formate (R07281, EC 4.1.99.12). Catalysed by 3,4-dihydroxy 2-butanone 4-phosphate synthase: ribB (ETAE_0472).
Step 6: 5-Amino-6-(1-D-ribitylamino)uracil + L-3,4-Dihydroxybutan-2-one 4-phosphate <=> 6,7-Dimethyl-8-(D-ribityl)lumazine. 5-Amino-6-(1-D-ribitylamino)uracil + L-3,4-Dihydroxybutan-2-one 4-phosphate <=> 6,7-Dimethyl-8-(D-ribityl)lumazine + 2 H2O + Orthophosphate (R04457, EC 2.5.1.78). Catalysed by 6,7-dimethyl-8-ribityllumazine synthase: ribH (ETAE_0975).
Step 7: 6,7-Dimethyl-8-(D-ribityl)lumazine <=> Riboflavin. 2 6,7-Dimethyl-8-(D-ribityl)lumazine <=> Riboflavin + 5-Amino-6-(1-D-ribitylamino)uracil (R00066, EC 2.5.1.9). Catalysed by riboflavin synthase: ribC (ETAE_1565).
Step 8: Riboflavin <=> FMN. ATP + Riboflavin <=> ADP + FMN (R00549, EC 2.7.1.26). Catalysed by riboflavin kinase / FMN adenylyltransferase: ribF (ETAE_0581).
Step 9: FMN <=> FAD. ATP + FMN <=> Diphosphate + FAD (R00161, EC 2.7.7.2). Catalysed by riboflavin kinase / FMN adenylyltransferase: ribF.

Menaquinone biosynthesis, chorismate (+ polyprenyl-PP) => menaquinol (module M00116, complete in this genome):
Step 1: Chorismate <=> Isochorismate (R01717, EC 5.4.4.2). Catalysed by menaquinone-specific isochorismate synthase: menF (ETAE_2359).
Step 2: Isochorismate <=> 2-Succinyl-5-enolpyruvyl-6-hydroxy-3-cyclohexene-1-carboxylate. Isochorismate + 2-Oxoglutarate <=> 2-Succinyl-5-enolpyruvyl-6-hydroxy-3-cyclohexene-1-carboxylate + CO2 (R08165, EC 2.2.1.9). Catalysed by 2-succinyl-5-enolpyruvyl-6-hydroxy-3-cyclohexene-1-carboxylate synthase: menD (ETAE_2358).
Step 3: 2-Succinyl-5-enolpyruvyl-6-hydroxy-3-cyclohexene-1-carboxylate <=> (1R,6R)-6-Hydroxy-2-succinylcyclohexa-2,4-diene-1-carboxylate. 2-Succinyl-5-enolpyruvyl-6-hydroxy-3-cyclohexene-1-carboxylate <=> (1R,6R)-6-Hydroxy-2-succinylcyclohexa-2,4-diene-1-carboxylate + Pyruvate (R08166, EC 4.2.99.20). Catalysed by 2-succinyl-6-hydroxy-2,4-cyclohexadiene-1-carboxylate synthase: yfbB (ETAE_2357).
Step 4: (1R,6R)-6-Hydroxy-2-succinylcyclohexa-2,4-diene-1-carboxylate <=> 2-Succinylbenzoate. 2-Succinylbenzoate + H2O <=> (1R,6R)-6-Hydroxy-2-succinylcyclohexa-2,4-diene-1-carboxylate (R04031, EC 4.2.1.113). Catalysed by o-succinylbenzoate synthase: menC (ETAE_2355).
Step 5: 2-Succinylbenzoate <=> 2-Succinylbenzoyl-CoA. ATP + 2-Succinylbenzoate + CoA <=> AMP + Diphosphate + 2-Succinylbenzoyl-CoA (R04030, EC 6.2.1.26). Catalysed by o-succinylbenzoate---CoA ligase: menE (ETAE_2354).
Step 6: 2-Succinylbenzoyl-CoA <=> 1,4-Dihydroxy-2-naphthoyl-CoA. 2-Succinylbenzoyl-CoA <=> 1,4-Dihydroxy-2-naphthoyl-CoA + H2O (R07263, EC 4.1.3.36). Catalysed by naphthoate synthase: menB (ETAE_2356).
Step 7: 1,4-Dihydroxy-2-naphthoyl-CoA <=> 1,4-Dihydroxy-2-naphthoate. 1,4-Dihydroxy-2-naphthoyl-CoA + H2O <=> 1,4-Dihydroxy-2-naphthoate + CoA (R07262, EC 3.1.2.28). Catalysed by 1,4-dihydroxy-2-naphthoyl-CoA hydrolase: ETAE_1783.
Step 8: 1,4-Dihydroxy-2-naphthoate + all-trans-Polyprenyl diphosphate <=> Demethylmenaquinol. all-trans-Polyprenyl diphosphate + 1,4-Dihydroxy-2-naphthoate <=> Demethylmenaquinol + Diphosphate + CO2 (R10757, EC 2.5.1.74). Catalysed by 1,4-dihydroxy-2-naphthoate polyprenyltransferase: menA (ETAE_3438).
Step 9: Demethylmenaquinol <=> Menaquinol. Demethylmenaquinol + S-Adenosyl-L-methionine <=> Menaquinol + S-Adenosyl-L-homocysteine (R09736, EC 2.1.1.163). Catalysed by demethylmenaquinone methyltransferase / 2-methoxy-6-polyprenyl-1,4-benzoquinol methylase: ubiE (ETAE_0147).

Ubiquinone biosynthesis, prokaryotes, chorismate (+ polyprenyl-PP) => ubiquinol (module M00117, complete in this genome):
Step 1: Chorismate <=> 4-Hydroxybenzoate. 4-Hydroxybenzoate + Pyruvate <=> Chorismate (R01302, EC 4.1.3.40). Catalysed by chorismate lyase: ubiC (ETAE_0216).
Step 2: 4-Hydroxybenzoate + all-trans-Polyprenyl diphosphate <=> 4-Hydroxy-3-polyprenylbenzoate. all-trans-Polyprenyl diphosphate + 4-Hydroxybenzoate <=> 4-Hydroxy-3-polyprenylbenzoate + Diphosphate (R05000, EC 2.5.1.39). Catalysed by 4-hydroxybenzoate polyprenyltransferase: ubiA (ETAE_0217).
Step 3: 4-Hydroxy-3-polyprenylbenzoate <=> 2-Polyprenylphenol. 2-Polyprenylphenol + CO2 <=> 4-Hydroxy-3-polyprenylbenzoate (R04985, EC 4.1.1.98). Catalysed by 4-hydroxy-3-polyprenylbenzoate decarboxylase: ubiD (ETAE_0157); flavin prenyltransferase: ETAE_2408.
Step 4: 2-Polyprenylphenol <=> 2-Polyprenyl-6-hydroxyphenol. 2-Polyprenylphenol + NADPH + H+ + Oxygen <=> 2-Polyprenyl-6-hydroxyphenol + NADP+ + H2O (R08768, EC 1.14.13.240). Catalysed by 2-polyprenylphenol 6-hydroxylase: ETAE_2943.
Step 5: 2-Polyprenyl-6-hydroxyphenol <=> 2-Polyprenyl-6-methoxyphenol. 2-Polyprenyl-6-hydroxyphenol + S-Adenosyl-L-methionine <=> 2-Polyprenyl-6-methoxyphenol + S-Adenosyl-L-homocysteine (R08769, EC 2.1.1.222). Catalysed by 2-polyprenyl-6-hydroxyphenyl methylase / 3-demethylubiquinone-9 3-methyltransferase: ubiG (ETAE_2337).
Step 6: 2-Polyprenyl-6-methoxyphenol <=> 2-Methoxy-6-all-trans-polyprenyl-1,4-benzoquinol. 2-Polyprenyl-6-methoxyphenol + Oxygen <=> 2-Methoxy-6-all-trans-polyprenyl-1,4-benzoquinol + H2O (R12658, EC 1.14.13.-). Catalysed by 2-octaprenyl-6-methoxyphenol hydroxylase: ETAE_2944.
Step 7: 2-Methoxy-6-all-trans-polyprenyl-1,4-benzoquinol <=> 5-Methoxy-2-methyl-3-(all-trans-polyprenyl)benzene-1,4-diol. S-Adenosyl-L-methionine + 2-Methoxy-6-all-trans-polyprenyl-1,4-benzoquinol <=> S-Adenosyl-L-homocysteine + 5-Methoxy-2-methyl-3-(all-trans-polyprenyl)benzene-1,4-diol (R09737, EC 2.1.1.201). Catalysed by demethylmenaquinone methyltransferase / 2-methoxy-6-polyprenyl-1,4-benzoquinol methylase: ubiE.
Step 8: 5-Methoxy-2-methyl-3-(all-trans-polyprenyl)benzene-1,4-diol <=> 3-Demethylubiquinol. 5-Methoxy-2-methyl-3-(all-trans-polyprenyl)benzene-1,4-diol + Reduced acceptor + Oxygen <=> 3-Demethylubiquinol + Acceptor + H2O (R12067, EC 1.14.99.60). Catalysed by 3-demethoxyubiquinol 3-hydroxylase: ubiF (ETAE_2624).
Step 9: 3-Demethylubiquinol <=> Ubiquinol. S-Adenosyl-L-methionine + 3-Demethylubiquinol <=> S-Adenosyl-L-homocysteine + Ubiquinol (R12657, EC 2.1.1.64). Catalysed by 2-polyprenyl-6-hydroxyphenyl methylase / 3-demethylubiquinone-9 3-methyltransferase: ubiG.

C5 isoprenoid biosynthesis, non-mevalonate pathway (module M00096, complete in this genome):
Step 1: D-Glyceraldehyde 3-phosphate + Pyruvate <=> 1-Deoxy-D-xylulose 5-phosphate. Pyruvate + D-Glyceraldehyde 3-phosphate <=> 1-Deoxy-D-xylulose 5-phosphate + CO2 (R05636, EC 2.2.1.7). Catalysed by 1-deoxy-D-xylulose-5-phosphate synthase: dxs (ETAE_0979).
Step 2: 1-Deoxy-D-xylulose 5-phosphate <=> 2-C-Methyl-D-erythritol 4-phosphate. 2-C-Methyl-D-erythritol 4-phosphate + NADP+ <=> 1-Deoxy-D-xylulose 5-phosphate + NADPH + H+ (R05688, EC 1.1.1.267). Catalysed by 1-deoxy-D-xylulose-5-phosphate reductoisomerase: dxr (ETAE_0741).
Step 3: 2-C-Methyl-D-erythritol 4-phosphate <=> 4-(Cytidine 5'-diphospho)-2-C-methyl-D-erythritol. 2-C-Methyl-D-erythritol 4-phosphate + CTP <=> 4-(Cytidine 5'-diphospho)-2-C-methyl-D-erythritol + Diphosphate (R05633, EC 2.7.7.60). Catalysed by 2-C-methyl-D-erythritol 4-phosphate cytidylyltransferase: ispD (ETAE_2879).
Step 4: 4-(Cytidine 5'-diphospho)-2-C-methyl-D-erythritol <=> 2-Phospho-4-(cytidine 5'-diphospho)-2-C-methyl-D-erythritol. 4-(Cytidine 5'-diphospho)-2-C-methyl-D-erythritol + ATP <=> 2-Phospho-4-(cytidine 5'-diphospho)-2-C-methyl-D-erythritol + ADP (R05634, EC 2.7.1.148). Catalysed by 4-diphosphocytidyl-2-C-methyl-D-erythritol kinase: ipk (ETAE_1403).
Step 5: 2-Phospho-4-(cytidine 5'-diphospho)-2-C-methyl-D-erythritol <=> 2-C-Methyl-D-erythritol 2,4-cyclodiphosphate. 2-Phospho-4-(cytidine 5'-diphospho)-2-C-methyl-D-erythritol <=> 2-C-Methyl-D-erythritol 2,4-cyclodiphosphate + CMP (R05637, EC 4.6.1.12). Catalysed by 2-C-methyl-D-erythritol 2,4-cyclodiphosphate synthase: ispF (ETAE_2878).
Step 6: 2-C-Methyl-D-erythritol 2,4-cyclodiphosphate <=> 1-Hydroxy-2-methyl-2-butenyl 4-diphosphate. 2-C-Methyl-D-erythritol 2,4-cyclodiphosphate + 2 Reduced ferredoxin <=> 1-Hydroxy-2-methyl-2-butenyl 4-diphosphate + H2O + 2 Oxidized ferredoxin (R08689, EC 1.17.7.1). Catalysed by (E)-4-hydroxy-3-methylbut-2-enyl-diphosphate synthase: ispG (ETAE_2802). Alternatively: 1-Hydroxy-2-methyl-2-butenyl 4-diphosphate + H2O + Oxidized flavodoxin <=> 2-C-Methyl-D-erythritol 2,4-cyclodiphosphate + Reduced flavodoxin (R10859, EC 1.17.7.3). Catalysed by (E)-4-hydroxy-3-methylbut-2-enyl-diphosphate synthase: ispG.
Step 7: 1-Hydroxy-2-methyl-2-butenyl 4-diphosphate <=> Isopentenyl diphosphate. 1-Hydroxy-2-methyl-2-butenyl 4-diphosphate + 2 Reduced ferredoxin + 2 H+ <=> Isopentenyl diphosphate + 2 Oxidized ferredoxin + H2O (R05884, EC 1.17.7.4). Catalysed by 4-hydroxy-3-methylbut-2-en-1-yl diphosphate reductase: ispH (ETAE_0585).
Step 8: Isopentenyl diphosphate <=> Dimethylallyl diphosphate (R01123, EC 5.3.3.2). Catalysed by isopentenyl-diphosphate Delta-isomerase: ETAE_3401.

Siroheme biosynthesis, glutamyl-tRNA => siroheme (module M00846, complete in this genome):
Step 1: L-Glutamyl-tRNA(Glu) <=> (S)-4-Amino-5-oxopentanoate. Reaction R04109 (ETAE_1405), as in step 2 of module M00121.
Step 2: (S)-4-Amino-5-oxopentanoate <=> 5-Aminolevulinate. Reaction R02272 (ETAE_2778), as in step 3 of module M00121.
Step 3: 5-Aminolevulinate <=> Porphobilinogen. Reaction R00036 (hemB), as in step 4 of module M00121.
Step 4: Porphobilinogen <=> Hydroxymethylbilane. Reaction R00084 (hemC), as in step 5 of module M00121.
Step 5: Hydroxymethylbilane <=> Uroporphyrinogen III. Reaction R03165 (hemD), as in step 6 of module M00121.
Step 6: Uroporphyrinogen III <=> Precorrin 2. 2 S-Adenosyl-L-methionine + Uroporphyrinogen III <=> 2 S-Adenosyl-L-homocysteine + Precorrin 2 (R03194, EC 2.1.1.107). Catalysed by uroporphyrin-III C-methyltransferase / precorrin-2 dehydrogenase / sirohydrochlorin ferrochelatase: cysG (ETAE_3254); uroporphyrin-III C-methyltransferase: hemX (ETAE_0116).
Step 7: Precorrin 2 <=> Sirohydrochlorin. Precorrin 2 + NAD+ <=> Sirohydrochlorin + NADH + H+ (R03947, EC 1.3.1.76). Catalysed by uroporphyrin-III C-methyltransferase / precorrin-2 dehydrogenase / sirohydrochlorin ferrochelatase: cysG.
Step 8: Sirohydrochlorin <=> Siroheme. Siroheme + 2 H+ <=> Fe2+ + Sirohydrochlorin (R02864, EC 4.99.1.4). Catalysed by uroporphyrin-III C-methyltransferase / precorrin-2 dehydrogenase / sirohydrochlorin ferrochelatase: cysG.

Ubiquinone biosynthesis, O2-independent, prokaryotes, chorismate (+ polyprenyl-PP) => ubiquinol (module M00989, complete in this genome):
Step 1: Chorismate <=> 4-Hydroxybenzoate. Reaction R01302 (ubiC), as in step 1 of module M00117.
Step 2: 4-Hydroxybenzoate + all-trans-Polyprenyl diphosphate <=> 4-Hydroxy-3-polyprenylbenzoate. Reaction R05000 (ubiA), as in step 2 of module M00117.
Step 3: 4-Hydroxy-3-polyprenylbenzoate <=> 2-Polyprenylphenol. Reaction R04985 (ubiD, ETAE_2408), as in step 3 of module M00117.
Step 4: 2-Polyprenylphenol <=> 2-Polyprenyl-6-hydroxyphenol. 2-Polyprenylphenol + Prephenate + Acceptor <=> 2-Polyprenyl-6-hydroxyphenol + Phenylpyruvate + CO2 + Reduced acceptor (R13439, EC 1.97.1.15). Catalysed by 2-(all-trans-polyprenyl)phenol 6-hydroxylase (prephenate) UbiU: yhbU (ETAE_0416); 2-(all-trans-polyprenyl)phenol 6-hydroxylase (prephenate) UbiV: ETAE_0415.
Step 5: 2-Polyprenyl-6-hydroxyphenol <=> 2-Polyprenyl-6-methoxyphenol. Reaction R08769 (ubiG), as in step 5 of module M00117.
Step 6: 2-Polyprenyl-6-methoxyphenol <=> 2-Methoxy-6-all-trans-polyprenyl-1,4-benzoquinol. 2-Polyprenyl-6-methoxyphenol + Prephenate + Acceptor <=> 2-Methoxy-6-all-trans-polyprenyl-1,4-benzoquinol + Phenylpyruvate + CO2 + Reduced acceptor (R13440, EC 1.97.1.15). Catalysed by 2-(all-trans-polyprenyl)phenol 6-hydroxylase (prephenate) UbiU: yhbU; 2-(all-trans-polyprenyl)phenol 6-hydroxylase (prephenate) UbiV: ETAE_0415.
Step 7: 2-Methoxy-6-all-trans-polyprenyl-1,4-benzoquinol <=> 5-Methoxy-2-methyl-3-(all-trans-polyprenyl)benzene-1,4-diol. Reaction R09737 (ubiE), as in step 7 of module M00117.
Step 8: 5-Methoxy-2-methyl-3-(all-trans-polyprenyl)benzene-1,4-diol <=> 3-Demethylubiquinol. 5-Methoxy-2-methyl-3-(all-trans-polyprenyl)benzene-1,4-diol + Prephenate + Acceptor <=> 3-Demethylubiquinol + Phenylpyruvate + CO2 + Reduced acceptor (R13441, EC 1.97.1.15). Catalysed by 2-(all-trans-polyprenyl)phenol 6-hydroxylase (prephenate) UbiU: yhbU; 2-(all-trans-polyprenyl)phenol 6-hydroxylase (prephenate) UbiV: ETAE_0415.
Step 9: 3-Demethylubiquinol <=> Ubiquinol. Reaction R12657 (ubiG), as in step 9 of module M00117.

Shikimate pathway, phosphoenolpyruvate + erythrose-4P => chorismate (module M00022, complete in this genome):
Step 1: Phosphoenolpyruvate + D-Erythrose 4-phosphate <=> 2-Dehydro-3-deoxy-D-arabino-heptonate 7-phosphate. Phosphoenolpyruvate + D-Erythrose 4-phosphate + H2O <=> 2-Dehydro-3-deoxy-D-arabino-heptonate 7-phosphate + Orthophosphate (R01826, EC 2.5.1.54). Catalysed by 3-deoxy-7-phosphoheptulonate synthase: ETAE_1792, aroG (ETAE_2570), aroF (ETAE_2837).
Step 2: 2-Dehydro-3-deoxy-D-arabino-heptonate 7-phosphate <=> 3-Dehydroquinate. 2-Dehydro-3-deoxy-D-arabino-heptonate 7-phosphate <=> 3-Dehydroquinate + Orthophosphate (R03083, EC 4.2.3.4). Catalysed by 3-dehydroquinate synthase: aroB (ETAE_3260).
Step 3: 3-Dehydroquinate <=> 3-Dehydroshikimate. 3-Dehydroquinate <=> 3-Dehydroshikimate + H2O (R03084, EC 4.2.1.10). Catalysed by 3-dehydroquinate dehydratase II: ETAE_3144.
Step 4: 3-Dehydroshikimate <=> Shikimate. Shikimate + NADP+ <=> 3-Dehydroshikimate + NADPH + H+ (R02413, EC 1.1.1.25). Catalysed by shikimate dehydrogenase: aroE1 (ETAE_2934), aroE2 (ETAE_3194).
Step 5: Shikimate <=> Shikimate 3-phosphate. ATP + Shikimate <=> ADP + Shikimate 3-phosphate (R02412, EC 2.7.1.71). Catalysed by shikimate kinase: aroK (ETAE_3261).
Step 6: Shikimate 3-phosphate <=> 5-O-(1-Carboxyvinyl)-3-phosphoshikimate. Phosphoenolpyruvate + Shikimate 3-phosphate <=> Orthophosphate + 5-O-(1-Carboxyvinyl)-3-phosphoshikimate (R03460, EC 2.5.1.19). Catalysed by 3-phosphoshikimate 1-carboxyvinyltransferase: aroA (ETAE_2177).
Step 7: 5-O-(1-Carboxyvinyl)-3-phosphoshikimate <=> Chorismate. 5-O-(1-Carboxyvinyl)-3-phosphoshikimate <=> Chorismate + Orthophosphate (R01714, EC 4.2.3.5). Catalysed by chorismate synthase: aroC (ETAE_2445).

Tryptophan biosynthesis, chorismate => tryptophan (module M00023, complete in this genome):
Step 1: Chorismate <=> Anthranilate. Chorismate + Ammonia <=> Anthranilate + Pyruvate + H2O (R00985, EC 4.1.3.27). Catalysed by anthranilate synthase component I: trpE (ETAE_1535); anthranilate synthase component II: trpG (ETAE_1534). Alternatively: Chorismate + L-Glutamine <=> Anthranilate + Pyruvate + L-Glutamate (R00986, EC 4.1.3.27). Catalysed by anthranilate synthase component I: trpE; anthranilate synthase component II: trpG.
Step 2: Anthranilate <=> N-(5-Phospho-D-ribosyl)anthranilate. N-(5-Phospho-D-ribosyl)anthranilate + Diphosphate <=> Anthranilate + 5-Phospho-alpha-D-ribose 1-diphosphate (R01073, EC 2.4.2.18). Catalysed by anthranilate phosphoribosyltransferase: trpD (ETAE_1533).
Step 3: N-(5-Phospho-D-ribosyl)anthranilate <=> 1-(2-Carboxyphenylamino)-1-deoxy-D-ribulose 5-phosphate (R03509, EC 5.3.1.24). Catalysed by indole-3-glycerol phosphate synthase / phosphoribosylanthranilate isomerase: trpC (ETAE_1532).
Step 4: 1-(2-Carboxyphenylamino)-1-deoxy-D-ribulose 5-phosphate <=> Indoleglycerol phosphate. 1-(2-Carboxyphenylamino)-1-deoxy-D-ribulose 5-phosphate <=> Indoleglycerol phosphate + CO2 + H2O (R03508, EC 4.1.1.48). Catalysed by indole-3-glycerol phosphate synthase / phosphoribosylanthranilate isomerase: trpC.
Step 5: Indoleglycerol phosphate <=> L-Tryptophan. L-Serine + Indoleglycerol phosphate <=> L-Tryptophan + D-Glyceraldehyde 3-phosphate + H2O (R02722, EC 4.2.1.20). Catalysed by tryptophan synthase alpha chain: trpA (ETAE_1530); tryptophan synthase beta chain: trpB (ETAE_1531).

Threonine biosynthesis, aspartate => homoserine => threonine (module M00018, complete in this genome):
Step 1: L-Aspartate <=> 4-Phospho-L-aspartate. ATP + L-Aspartate <=> ADP + 4-Phospho-L-aspartate (R00480, EC 2.7.2.4). Catalysed by aspartate kinase: lysC (ETAE_0201); bifunctional aspartokinase / homoserine dehydrogenase 1: thrA (ETAE_0565); bifunctional aspartokinase / homoserine dehydrogenase 2: ETAE_3429.
